One subsystem of GCA_001314995.1 (dienerlab/2026_strain_course), a genome-scale metabolic model of an organism or community that the file does not name: 3 reactions and 2 genes.

- ATP + PPi <=> ADP + Triphosphate in the cytosol. polyphosphate kinase (EC 2.7.4.1), encoded by CP012938_1_1187 or CP012938_1_1916.
- H2O + Guanosine 5'-triphosphate,3'-diphosphate => H+ + Phosphate + Guanosine 3',5'-bis(diphosphate) in the cytosol. Guanosine 3'-diphosphate 5'-triphosphate 5'-phosphohydrolase (EC 3.6.1.40), no gene assigned.
- ATP + Phosphate => ADP + PPi in the cytosol. polyphosphate kinase (EC 2.7.4.1), encoded by CP012938_1_1187 or CP012938_1_1916.

Genes: CP012938_1_1187, CP012938_1_1916

Subsystem: polyphosphate metabolism